A KEGG organism pathway
Organism: Francisella tularensis subsp. tularensis TI0902 (Prokaryotes > Bacteria > other Gammaproteobacteria > Francisella)
Genes are placed on KEGG's reference pathway by orthology. The organism may not use every step.

[Genes]
* mfd (FTV_0604): Transcription-repair coupling factor [K03723; EC 5.6.2.4]
* uvrA (FTV_1254): Excinuclease ABC subunit A [K03701]
* uvrB (FTV_1148): Excinuclease ABC subunit B [K03702]
* uvrC (FTV_0734): Excinuclease ABC subunit C [K03703]
* uvrD (FTV_0113): ATP-dependent DNA helicase UvrD [K03657; EC 5.6.2.4]
* polA (FTV_0103): DNA polymerase I [K02335; EC 2.7.7.7]
* ligN (FTV_1326): DNA ligase [K01972; EC 6.5.1.2]

This pathway is Nucleotide excision repair - Francisella tularensis subsp. tularensis TI0902.
KEGG pathway ftt03420
Class: Genetic Information Processing > Replication and repair
